# Cysteine and methionine metabolism - Corynebacterium diphtheriae BH8
KEGG pathway cdb00270
Organism: Corynebacterium diphtheriae BH8 (Prokaryotes > Bacteria > Actinomycetota > Corynebacterium)
Projected from a reference pathway through KEGG orthologs, so not all of it need apply to this organism.
Class: Metabolism > Amino acid metabolism

[Cysteine biosynthesis, serine => cysteine (module M00021, complete in this genome)]
Step 1: L-Serine <=> O-Acetyl-L-serine. L-Serine + Acetyl-CoA <=> O-Acetyl-L-serine + CoA (R00586, EC 2.3.1.30). Catalysed by serine O-acetyltransferase: cysE (CDBH8_1855).
Step 2: O-Acetyl-L-serine + Hydrogen sulfide => L-Cysteine. O-Acetyl-L-serine + Hydrogen sulfide <=> L-Cysteine + Acetate (R00897, EC 2.5.1.47). Catalysed by cysteine synthase: cysK (CDBH8_1854).

[Methionine biosynthesis, aspartate => homoserine => methionine (module M00017, partly present)]
Step 1: L-Aspartate => 4-Phospho-L-aspartate. ATP + L-Aspartate <=> ADP + 4-Phospho-L-aspartate (R00480, EC 2.7.2.4). Catalysed by aspartate kinase: lysC (CDBH8_0229).
Step 2: 4-Phospho-L-aspartate => L-Aspartate 4-semialdehyde. L-Aspartate 4-semialdehyde + Orthophosphate + NADP+ <=> 4-Phospho-L-aspartate + NADPH + H+ (R02291, EC 1.2.1.11). Catalysed by aspartate-semialdehyde dehydrogenase: asd (CDBH8_0230).
Step 3: L-Aspartate 4-semialdehyde <=> L-Homoserine. L-Homoserine + NAD+ <=> L-Aspartate 4-semialdehyde + NADH + H+ (R01773, EC 1.1.1.3). Catalysed by homoserine dehydrogenase: hom (CDBH8_1013). Alternatively: L-Homoserine + NADP+ <=> L-Aspartate 4-semialdehyde + NADPH + H+ (R01775, EC 1.1.1.3). Catalysed by homoserine dehydrogenase: hom.
Step 4: L-Homoserine <=> O-Succinyl-L-homoserine. Succinyl-CoA + L-Homoserine <=> CoA + O-Succinyl-L-homoserine (R01777, EC 2.3.1.46). Catalysed by homoserine O-acetyltransferase/O-succinyltransferase: metX (CDBH8_0579).
Step 5: O-Succinyl-L-homoserine => L-Cystathionine. Reaction R03260. No gene is listed for this step.
Step 6: From the product of step 3: L-Homoserine => O-Phospho-L-homoserine. ATP + L-Homoserine <=> ADP + O-Phospho-L-homoserine (R01771, EC 2.7.1.39). Catalysed by homoserine kinase: thrB (CDBH8_1014).
Step 7: O-Phospho-L-homoserine => L-Cystathionine. Reaction R13363. No gene is listed for this step.
Step 8: L-Cystathionine => L-Homocysteine. L-Cystathionine + H2O <=> L-Homocysteine + Ammonia + Pyruvate (R01286, EC 4.4.1.13). Catalysed by cysteine-S-conjugate beta-lyase: aecD (CDBH8_1709).
Step 9: L-Homocysteine => L-Methionine. 5-Methyltetrahydrofolate + L-Homocysteine <=> Tetrahydrofolate + L-Methionine (R00946, EC 2.1.1.13). Catalysed by 5-methyltetrahydrofolate--homocysteine methyltransferase: metH (CDBH8_1237).

[Methionine degradation (module M00035, partly present)]
Step 1: L-Methionine => S-Adenosyl-L-methionine. Orthophosphate + Diphosphate + S-Adenosyl-L-methionine <=> ATP + L-Methionine + H2O (R00177, EC 2.5.1.6). Catalysed by S-adenosylmethionine synthetase: metK (CDBH8_1302).
Step 2: S-Adenosyl-L-methionine => S-Adenosyl-L-homocysteine. S-Adenosyl-L-methionine + DNA cytosine <=> S-Adenosyl-L-homocysteine + 5-Methylcytosine in DNA (R04858, EC 2.1.1.37). Catalysed by DNA (cytosine-5)-methyltransferase 1: dcm (CDBH8_0988).
Step 3: S-Adenosyl-L-homocysteine => L-Homocysteine. S-Adenosyl-L-homocysteine + H2O <=> Adenosine + L-Homocysteine (R00192, EC 3.13.2.1). Catalysed by adenosylhomocysteinase: sahH (CDBH8_0653).
Step 4: L-Serine + L-Homocysteine => L-Cystathionine. Reaction R01290. No gene is listed for this step.

[Further reactions]
- 5'-Methylthioadenosine => 5-Methylthio-D-ribose. 5'-Methylthioadenosine + H2O <=> Adenine + 5-Methylthio-D-ribose (R01401, EC 3.2.2.9). Catalysed by adenosylhomocysteine nucleosidase: CDBH8_2112.
- 5'-Methylthioadenosine => S-Methyl-5-thio-D-ribose 1-phosphate. 5'-Methylthioadenosine + Orthophosphate <=> Adenine + S-Methyl-5-thio-D-ribose 1-phosphate (R01402, EC 2.4.2.28). Catalysed by purine-nucleoside/S-methyl-5'-thioadenosine phosphorylase / adenosine deaminase: CDBH8_1580.
- S-Adenosyl-L-homocysteine => S-Ribosyl-L-homocysteine. S-Adenosyl-L-homocysteine + H2O <=> S-Ribosyl-L-homocysteine + Adenine (R00194, EC 3.2.2.9). Catalysed by adenosylhomocysteine nucleosidase: CDBH8_2112.
- Methanethiol => L-Methionine. O-Acetyl-L-homoserine + Methanethiol <=> L-Methionine + Acetate (R00651, EC 2.5.1.49). Catalysed by O-acetylhomoserine (thiol)-lyase: metY (CDBH8_0588).
- L-Homoserine => O-Acetyl-L-homoserine. Acetyl-CoA + L-Homoserine <=> CoA + O-Acetyl-L-homoserine (R01776, EC 2.3.1.31). Catalysed by homoserine O-acetyltransferase/O-succinyltransferase: metX.
- O-Acetyl-L-homoserine => L-Homocysteine. O-Acetyl-L-homoserine + Hydrogen sulfide <=> L-Homocysteine + Acetate (R01287, EC 2.5.1.49). Catalysed by O-acetylhomoserine (thiol)-lyase: metY.
- O-Acetyl-L-homoserine => L-Homocysteine. O-Acetyl-L-homoserine + Thiosulfate + Thioredoxin + H+ <=> L-Homocysteine + Sulfite + Thioredoxin disulfide + Acetate (R02026). Catalysed by O-acetylhomoserine (thiol)-lyase: metY.
- 2-Oxobutanoate <=> (S)-2-Aminobutanoate. (S)-2-Aminobutanoate + 2-Oxoglutarate <=> 2-Oxobutanoate + L-Glutamate (R10991, EC 2.6.1.42). Catalysed by branched-chain amino acid aminotransferase: ilvE (CDBH8_1622).
- L-Cysteine <=> Pyruvate. L-Cysteine + H2O <=> Hydrogen sulfide + Pyruvate + Ammonia (R00782, EC 4.4.1.13). Catalysed by cysteine-S-conjugate beta-lyase: aecD.
- Mercaptopyruvate => 3-Mercaptolactate. 3-Mercaptolactate + NAD+ <=> Mercaptopyruvate + NADH + H+ (R03104, EC 1.1.1.27). Catalysed by L-lactate dehydrogenase: ldh1 (CDBH8_0365), CDBH8_2238.
- Mercaptopyruvate => Pyruvate. Mercaptopyruvate + Thioredoxin <=> Hydrogen sulfide + Pyruvate + Thioredoxin disulfide (R03105, EC 2.8.1.2). Catalysed by thiosulfate/3-mercaptopyruvate sulfurtransferase: sseA (CDBH8_0608), sseC (CDBH8_1249), sseB (CDBH8_2060).
- L-Cystine => Thiocysteine. L-Cystine + H2O <=> Pyruvate + Ammonia + Thiocysteine (R02408, EC 4.4.1.13). Catalysed by cysteine-S-conjugate beta-lyase: aecD.
- L-Serine => Dehydroalanine. L-Serine <=> Dehydroalanine + H2O (R00590, EC 4.3.1.17). Catalysed by L-serine dehydratase: sdaA (CDBH8_0428), sdaB (CDBH8_1334).
- O-Phospho-L-serine <=> 3-Phosphonooxypyruvate. O-Phospho-L-serine + 2-Oxoglutarate <=> 3-Phosphonooxypyruvate + L-Glutamate (R04173, EC 2.6.1.52). Catalysed by phosphoserine aminotransferase: serC (CDBH8_0764).
- 3-Phosphonooxypyruvate <=> 3-Phospho-D-glycerate. 3-Phospho-D-glycerate + NAD+ <=> 3-Phosphonooxypyruvate + NADH + H+ (R01513, EC 1.1.1.95). Catalysed by D-3-phosphoglycerate dehydrogenase / 2-oxoglutarate reductase: serA (CDBH8_1084).
- O-Phospho-L-serine => L-Cysteine. O-Phospho-L-serine + Hydrogen sulfide <=> L-Cysteine + Orthophosphate (R07274, EC 2.5.1.47). Catalysed by cysteine synthase: cysK.
- (2R)-3-Sulfolactate <=> 3-Sulfopyruvate. (2R)-3-Sulfolactate + NAD+ <=> 3-Sulfopyruvate + NADH + H+ (R07136, EC 1.1.1.37). Catalysed by malate dehydrogenase: mdh (CDBH8_1759).

[Modules complete in this genome]
- Cysteine biosynthesis, serine => cysteine (M00021)
